A KEGG organism pathway
Organism: Rhizobium etli CFN 42 (Prokaryotes > Bacteria > Alphaproteobacteria > Rhizobium)
Projected from a reference pathway through KEGG orthologs, so not all of it need apply to this organism.

## Reactions
* L-4-Hydroxyphenylglycine + L-Arginine + L-Serine => Nocardicin G. 5 ATP + 3 L-4-Hydroxyphenylglycine + L-Arginine + L-Serine + H2O <=> 5 AMP + 5 Diphosphate + Nocardicin G + L-4-Hydroxyphenylglycyl-L-arginine (R10880). Catalysed by MbtH protein: vbsG (RHE_PF00458).
* L-Aspartate => 4-Phospho-L-aspartate. ATP + L-Aspartate <=> ADP + 4-Phospho-L-aspartate (R00480, EC 2.7.2.4). Catalysed by aspartate kinase: lysC (RHE_CH03758).
* Sulfate => Adenylyl sulfate. ATP + Sulfate <=> Diphosphate + Adenylyl sulfate (R00529, EC 2.7.7.4). Catalysed by sulfate adenylyltransferase subunit 1: cysN (RHE_CH01130); sulfate adenylyltransferase subunit 2: cysD (RHE_CH01131).
* Pyruvate + L-Aspartate 4-semialdehyde => (2S,4S)-4-Hydroxy-2,3,4,5-tetrahydrodipicolinate. L-Aspartate 4-semialdehyde + Pyruvate <=> (2S,4S)-4-Hydroxy-2,3,4,5-tetrahydrodipicolinate + H2O (R10147, EC 4.3.3.7). Catalysed by 4-hydroxy-tetrahydrodipicolinate synthase: dapAch3 (RHE_CH02792), dapAch1 (RHE_CH00606), dapAch2 (RHE_CH01381), dapAch4 (RHE_CH03149), RHE_CH03876, dapAb (RHE_PB00031), dapAf3 (RHE_PF00398), dapAf1 (RHE_PF00094), dapAf2 (RHE_PF00238).
* (2S,4S)-4-Hydroxy-2,3,4,5-tetrahydrodipicolinate => 2,3,4,5-Tetrahydrodipicolinate. 2,3,4,5-Tetrahydrodipicolinate + NAD+ + H2O <=> (2S,4S)-4-Hydroxy-2,3,4,5-tetrahydrodipicolinate + NADH + H+ (R04198, EC 1.17.1.8). Catalysed by 4-hydroxy-tetrahydrodipicolinate reductase: dapB2 (RHE_CH02593), dapB1 (RHE_CH00170).
* (2S,4S)-4-Hydroxy-2,3,4,5-tetrahydrodipicolinate => 2,3,4,5-Tetrahydrodipicolinate. 2,3,4,5-Tetrahydrodipicolinate + NADP+ + H2O <=> (2S,4S)-4-Hydroxy-2,3,4,5-tetrahydrodipicolinate + NADPH + H+ (R04199, EC 1.17.1.8). Catalysed by 4-hydroxy-tetrahydrodipicolinate reductase: dapB2, dapB1.

## Other genes on the map
* asd (RHE_CH04100): aspartate-B-semialdehyde dehydrogenase protein [K00133; EC 1.2.1.11]

The pathway described above: Monobactam biosynthesis - Rhizobium etli CFN 42
KEGG pathway ret00261
Class: Metabolism > Biosynthesis of other secondary metabolites

Monobactams are beta-lactam antibiotics containing a monocyclic beta-lactam nucleus, which is structurally different from penicillin and cephalosporin core structures with another fused ring. This diagram shows biosynthesis of nocardicin A, a naturally occurring monobactam, via the pentapeptide formed by condensation of L-4-hydroxyphenylglycine (L-pHPG), L-arginine and L-serine. Other naturally occurring monobactams are also shown but the biosynthetic pathway is not yet fully characterized. Sulfazecin and other 3-aminomonobactamic acid derivatives are derived from serine or threonine, and tabtoxinine-beta-lactam is a phytotoxin. Aztreonam, a synthetic monobactam originally isolated as SQ 26,180 from Chromobacterium violaceum, is the first clinically used monobactam.
